A KEGG organism pathway
Organism: Elizabethkingia anophelis JM-87 (Prokaryotes > Bacteria > Bacteroidota > Elizabethkingia)
Projected from a reference pathway through KEGG orthologs, so not all of it need apply to this organism.

## Reactions
* Nitric oxide => Nitrous oxide. 2 Nitric oxide + 2 Ferrocytochrome c + 2 H+ <=> Nitrous oxide + 2 Ferricytochrome c + H2O (R00294, EC 1.7.2.5). Catalysed by nitric oxide reductase subunit B: BBD30_02400.

The pathway described above: Nitrogen cycle - Elizabethkingia anophelis JM-87
KEGG pathway een01310
Class: Pathway map
